AGORA2 Peptoniphilus harei ERR2221371: Aminosugar metabolism
Organism: Peptoniphilus harei ERR2221371
7 reactions and 5 genes.
Reactions are grouped by the subsystem they have in other AGORA2 strains.

reaction | equation | compartment | EC | gene rule | PMID
Glutamine-Fructose-6-Phosphate Transaminase | D-Fructose 6-phosphate + L-glutamine -> D-Glucosamine 6-phosphate + L-glutamate | cytoplasm | 2.6.1.16 | ERR2221371.contigs.RAST.CDS.2038 | -
UDP-N-Acetylglucosamine Diphosphorylase | N-Acetyl-D-glucosamine 1-phosphate + H+ + UTP -> Diphosphate + UDP-N-acetyl-alpha-D-glucosamine(2-) | cytoplasm | 2.7.7.23 | ERR2221371.contigs.RAST.CDS.920 and ERR2221371.contigs.RAST.CDS.920 | -
UDP-N-acetylglucosamine 2-epimerase | UDP-N-acetyl-alpha-D-glucosamine(2-) <-> UDP-N-acetyl-D-mannosamine | cytoplasm | 5.1.3.14 | ERR2221371.contigs.RAST.CDS.250 | -
beta-1,4-N-acetylmannosaminyltransferase | UDP-N-acetyl-D-mannosamine + Undecaprenyl diphospho N-acetyl-glucosamine <-> N-Acetyl-beta-D-mannosaminyl-1,4-N-acetyl-D- glucosaminyldiphosphoundecaprenol + H+ + UDP | cytoplasm | 2.4.1.187 | ERR2221371.contigs.RAST.CDS.1768 | -
UDP-N-acetyl-D-glucosamine 2-epimerase (Hydrolysis) | H2O + UDP-N-acetyl-alpha-D-glucosamine(2-) <-> N-acetyl-D-mannosamine + H+ + UDP | cytoplasm | 3.2.1.183, 5.1.3.14, 5.1.3.7 | ERR2221371.contigs.RAST.CDS.250 | -
UDP-N-Acetylglucosamine 4-Epimerase | UDP-N-acetyl-alpha-D-glucosamine(2-) <-> UDP-N-acetyl-D-galactosamine(2-) | cytoplasm | 5.1.3.7 | - | -
UDP-N-acetylglucosamine 1-carboxyvinyltransferase (EC 2.5.1.7) | Phosphoenolpyruvate + UDP-N-acetyl-alpha-D-glucosamine(2-) <-> phosphate + UDP-N-acetyl-3-O-(1-carboxyvinyl)-D-glucosamine | cytoplasm | 2.5.1.7 | ERR2221371.contigs.RAST.CDS.1482 | -

Genes: ERR2221371.contigs.RAST.CDS.2038, ERR2221371.contigs.RAST.CDS.1768, ERR2221371.contigs.RAST.CDS.250, ERR2221371.contigs.RAST.CDS.1482, ERR2221371.contigs.RAST.CDS.920